Pathway: Fatty acid metabolism - Pseudomonas brassicacearum subsp. brassicacearum NFM421
KEGG pathway pba01212
Organism: Pseudomonas brassicacearum subsp. brassicacearum NFM421 (Prokaryotes > Bacteria > other Gammaproteobacteria > Pseudomonas)
The steps and any description are KEGG's general ones. This genome's genes are matched to them by orthology.
Class: Pathway map

Fatty acid biosynthesis, elongation (module M00083, complete in this genome)
1) Acetyl-[acyl-carrier protein] + Malonyl-[acyl-carrier protein] => Acetoacetyl-[acp]. Acetyl-[acyl-carrier protein] + Malonyl-[acyl-carrier protein] <=> Acetoacetyl-[acp] + CO2 + Acyl-carrier protein (R04355, EC 2.3.1.179, 2.3.1.41). Catalysed by 3-oxoacyl-[acyl-carrier-protein] synthase I: PSEBR_a2889, PSEBR_a4124, PSEBR_a443; 3-oxoacyl-[acyl-carrier-protein] synthase II: PSEBR_a3062, PSEBR_a4049, PSEBR_a440.
2) Acetoacetyl-[acp] => (3R)-3-Hydroxybutanoyl-[acyl-carrier protein]. (3R)-3-Hydroxybutanoyl-[acyl-carrier protein] + NADP+ <=> Acetoacetyl-[acp] + NADPH + H+ (R04533, EC 1.1.1.100). Catalysed by 3-oxoacyl-[acyl-carrier protein] reductase: PSEBR_a2058, PSEBR_a2176, PSEBR_a2177, PSEBR_a271, PSEBR_a2728, PSEBR_a2885, PSEBR_a3969, PSEBR_a4051, PSEBR_a4378, PSEBR_a441, PSEBR_a651.
3) (3R)-3-Hydroxybutanoyl-[acyl-carrier protein] => But-2-enoyl-[acyl-carrier protein]. (3R)-3-Hydroxybutanoyl-[acyl-carrier protein] <=> But-2-enoyl-[acyl-carrier protein] + H2O (R04428, EC 4.2.1.59). Catalysed by 3-hydroxyacyl-[acyl-carrier protein] dehydratase / trans-2-decenoyl-[acyl-carrier protein] isomerase: PSEBR_a4123; 3-hydroxyacyl-[acyl-carrier-protein] dehydratase: PSEBR_a1076.
4) But-2-enoyl-[acyl-carrier protein] => Butyryl-[acp]. Butyryl-[acp] + NAD+ <=> But-2-enoyl-[acyl-carrier protein] + NADH + H+ (R04429, EC 1.3.1.9). Catalysed by enoyl-[acyl-carrier protein] reductase I: PSEBR_a3293. Alternatively: Butyryl-[acp] + NADP+ <=> But-2-enoyl-[acyl-carrier protein] + NADPH + H+ (R04430, EC 1.3.1.10). Catalysed by enoyl-[acyl-carrier protein] reductase I: PSEBR_a3293.
5) Butyryl-[acp] + Malonyl-[acyl-carrier protein] => 3-Oxohexanoyl-[acp]. Butyryl-[acp] + Malonyl-[acyl-carrier protein] <=> 3-Oxohexanoyl-[acp] + CO2 + Acyl-carrier protein (R04952, EC 2.3.1.179, 2.3.1.41). Catalysed by 3-oxoacyl-[acyl-carrier-protein] synthase I: PSEBR_a2889, PSEBR_a4124, PSEBR_a443; 3-oxoacyl-[acyl-carrier-protein] synthase II: PSEBR_a3062, PSEBR_a4049, PSEBR_a440.
6) 3-Oxohexanoyl-[acp] => (3R)-3-Hydroxyhexanoyl-[acyl-carrier protein]. (3R)-3-Hydroxyhexanoyl-[acyl-carrier protein] + NADP+ <=> 3-Oxohexanoyl-[acp] + NADPH + H+ (R04953, EC 1.1.1.100). Catalysed by 3-oxoacyl-[acyl-carrier protein] reductase: PSEBR_a2058, PSEBR_a2176, PSEBR_a2177, PSEBR_a271, PSEBR_a2728, PSEBR_a2885, PSEBR_a3969, PSEBR_a4051, PSEBR_a4378, PSEBR_a441, PSEBR_a651.
7) (3R)-3-Hydroxyhexanoyl-[acyl-carrier protein] => trans-Hex-2-enoyl-[acp]. (3R)-3-Hydroxyhexanoyl-[acyl-carrier protein] <=> trans-Hex-2-enoyl-[acp] + H2O (R04954, EC 4.2.1.59). Catalysed by 3-hydroxyacyl-[acyl-carrier protein] dehydratase / trans-2-decenoyl-[acyl-carrier protein] isomerase: PSEBR_a4123; 3-hydroxyacyl-[acyl-carrier-protein] dehydratase: PSEBR_a1076.
8) trans-Hex-2-enoyl-[acp] => Hexanoyl-[acp]. Hexanoyl-[acp] + NAD+ <=> trans-Hex-2-enoyl-[acp] + NADH + H+ (R04955, EC 1.3.1.9). Catalysed by enoyl-[acyl-carrier protein] reductase I: PSEBR_a3293. Alternatively: Hexanoyl-[acp] + NADP+ <=> trans-Hex-2-enoyl-[acp] + NADPH + H+ (R04956, EC 1.3.1.10). Catalysed by enoyl-[acyl-carrier protein] reductase I: PSEBR_a3293.
9) Hexanoyl-[acp] + Malonyl-[acyl-carrier protein] => 3-Oxooctanoyl-[acp]. Hexanoyl-[acp] + Malonyl-[acyl-carrier protein] <=> 3-Oxooctanoyl-[acp] + CO2 + Acyl-carrier protein (R04957, EC 2.3.1.179, 2.3.1.41). Catalysed by 3-oxoacyl-[acyl-carrier-protein] synthase I: PSEBR_a2889, PSEBR_a4124, PSEBR_a443; 3-oxoacyl-[acyl-carrier-protein] synthase II: PSEBR_a3062, PSEBR_a4049, PSEBR_a440.
10) 3-Oxooctanoyl-[acp] => (3R)-3-Hydroxyoctanoyl-[acyl-carrier protein]. (3R)-3-Hydroxyoctanoyl-[acyl-carrier protein] + NADP+ <=> 3-Oxooctanoyl-[acp] + NADPH + H+ (R04536, EC 1.1.1.100). Catalysed by 3-oxoacyl-[acyl-carrier protein] reductase: PSEBR_a2058, PSEBR_a2176, PSEBR_a2177, PSEBR_a271, PSEBR_a2728, PSEBR_a2885, PSEBR_a3969, PSEBR_a4051, PSEBR_a4378, PSEBR_a441, PSEBR_a651.
11) (3R)-3-Hydroxyoctanoyl-[acyl-carrier protein] => trans-Oct-2-enoyl-[acp]. (3R)-3-Hydroxyoctanoyl-[acyl-carrier protein] <=> trans-Oct-2-enoyl-[acp] + H2O (R04537, EC 4.2.1.59). Catalysed by 3-hydroxyacyl-[acyl-carrier protein] dehydratase / trans-2-decenoyl-[acyl-carrier protein] isomerase: PSEBR_a4123; 3-hydroxyacyl-[acyl-carrier-protein] dehydratase: PSEBR_a1076.
12) trans-Oct-2-enoyl-[acp] => Octanoyl-[acp]. Octanoyl-[acp] + NAD+ <=> trans-Oct-2-enoyl-[acp] + NADH + H+ (R04958, EC 1.3.1.9). Catalysed by enoyl-[acyl-carrier protein] reductase I: PSEBR_a3293. Alternatively: Octanoyl-[acp] + NADP+ <=> trans-Oct-2-enoyl-[acp] + NADPH + H+ (R04959, EC 1.3.1.10). Catalysed by enoyl-[acyl-carrier protein] reductase I: PSEBR_a3293.
13) Octanoyl-[acp] + Malonyl-[acyl-carrier protein] => 3-Oxodecanoyl-[acp]. Octanoyl-[acp] + Malonyl-[acyl-carrier protein] <=> 3-Oxodecanoyl-[acp] + CO2 + Acyl-carrier protein (R04960, EC 2.3.1.179, 2.3.1.41). Catalysed by 3-oxoacyl-[acyl-carrier-protein] synthase I: PSEBR_a2889, PSEBR_a4124, PSEBR_a443; 3-oxoacyl-[acyl-carrier-protein] synthase II: PSEBR_a3062, PSEBR_a4049, PSEBR_a440.
14) 3-Oxodecanoyl-[acp] => (3R)-3-Hydroxydecanoyl-[acyl-carrier protein]. (3R)-3-Hydroxydecanoyl-[acyl-carrier protein] + NADP+ <=> 3-Oxodecanoyl-[acp] + NADPH (R04534, EC 1.1.1.100). Catalysed by 3-oxoacyl-[acyl-carrier protein] reductase: PSEBR_a2058, PSEBR_a2176, PSEBR_a2177, PSEBR_a271, PSEBR_a2728, PSEBR_a2885, PSEBR_a3969, PSEBR_a4051, PSEBR_a4378, PSEBR_a441, PSEBR_a651.
15) (3R)-3-Hydroxydecanoyl-[acyl-carrier protein] => trans-Dec-2-enoyl-[acp]. (3R)-3-Hydroxydecanoyl-[acyl-carrier protein] <=> trans-Dec-2-enoyl-[acp] + H2O (R04535, EC 4.2.1.59). Catalysed by 3-hydroxyacyl-[acyl-carrier protein] dehydratase / trans-2-decenoyl-[acyl-carrier protein] isomerase: PSEBR_a4123; 3-hydroxyacyl-[acyl-carrier-protein] dehydratase: PSEBR_a1076.
16) trans-Dec-2-enoyl-[acp] => Decanoyl-[acp]. Decanoyl-[acp] + NAD+ <=> trans-Dec-2-enoyl-[acp] + NADH + H+ (R04961, EC 1.3.1.9). Catalysed by enoyl-[acyl-carrier protein] reductase I: PSEBR_a3293. Alternatively: Decanoyl-[acp] + NADP+ <=> trans-Dec-2-enoyl-[acp] + NADPH + H+ (R04962, EC 1.3.1.10). Catalysed by enoyl-[acyl-carrier protein] reductase I: PSEBR_a3293.
17) Decanoyl-[acp] + Malonyl-[acyl-carrier protein] => 3-Oxododecanoyl-[acp]. Decanoyl-[acp] + Malonyl-[acyl-carrier protein] <=> 3-Oxododecanoyl-[acp] + CO2 + Acyl-carrier protein (R04963, EC 2.3.1.179, 2.3.1.41). Catalysed by 3-oxoacyl-[acyl-carrier-protein] synthase I: PSEBR_a2889, PSEBR_a4124, PSEBR_a443; 3-oxoacyl-[acyl-carrier-protein] synthase II: PSEBR_a3062, PSEBR_a4049, PSEBR_a440.
18) 3-Oxododecanoyl-[acp] => (3R)-3-Hydroxydodecanoyl-[acyl-carrier protein]. (3R)-3-Hydroxydodecanoyl-[acyl-carrier protein] + NADP+ <=> 3-Oxododecanoyl-[acp] + NADPH + H+ (R04964, EC 1.1.1.100). Catalysed by 3-oxoacyl-[acyl-carrier protein] reductase: PSEBR_a2058, PSEBR_a2176, PSEBR_a2177, PSEBR_a271, PSEBR_a2728, PSEBR_a2885, PSEBR_a3969, PSEBR_a4051, PSEBR_a4378, PSEBR_a441, PSEBR_a651.
19) (3R)-3-Hydroxydodecanoyl-[acyl-carrier protein] => trans-Dodec-2-enoyl-[acp]. (3R)-3-Hydroxydodecanoyl-[acyl-carrier protein] <=> trans-Dodec-2-enoyl-[acp] + H2O (R04965, EC 4.2.1.59). Catalysed by 3-hydroxyacyl-[acyl-carrier protein] dehydratase / trans-2-decenoyl-[acyl-carrier protein] isomerase: PSEBR_a4123; 3-hydroxyacyl-[acyl-carrier-protein] dehydratase: PSEBR_a1076.
20) trans-Dodec-2-enoyl-[acp] => Dodecanoyl-[acyl-carrier protein]. Dodecanoyl-[acyl-carrier protein] + NAD+ <=> trans-Dodec-2-enoyl-[acp] + NADH + H+ (R04724, EC 1.3.1.9). Catalysed by enoyl-[acyl-carrier protein] reductase I: PSEBR_a3293. Alternatively: Dodecanoyl-[acyl-carrier protein] + NADP+ <=> trans-Dodec-2-enoyl-[acp] + NADPH + H+ (R04725, EC 1.3.1.10). Catalysed by enoyl-[acyl-carrier protein] reductase I: PSEBR_a3293.
21) Dodecanoyl-[acyl-carrier protein] + Malonyl-[acyl-carrier protein] => 3-Oxotetradecanoyl-[acp]. Dodecanoyl-[acyl-carrier protein] + Malonyl-[acyl-carrier protein] <=> 3-Oxotetradecanoyl-[acp] + CO2 + Acyl-carrier protein (R04726, EC 2.3.1.179, 2.3.1.41). Catalysed by 3-oxoacyl-[acyl-carrier-protein] synthase I: PSEBR_a2889, PSEBR_a4124, PSEBR_a443; 3-oxoacyl-[acyl-carrier-protein] synthase II: PSEBR_a3062, PSEBR_a4049, PSEBR_a440.
22) 3-Oxotetradecanoyl-[acp] => (3R)-3-Hydroxytetradecanoyl-[acyl-carrier protein]. (3R)-3-Hydroxytetradecanoyl-[acyl-carrier protein] + NADP+ <=> 3-Oxotetradecanoyl-[acp] + NADPH + H+ (R04566, EC 1.1.1.100). Catalysed by 3-oxoacyl-[acyl-carrier protein] reductase: PSEBR_a2058, PSEBR_a2176, PSEBR_a2177, PSEBR_a271, PSEBR_a2728, PSEBR_a2885, PSEBR_a3969, PSEBR_a4051, PSEBR_a4378, PSEBR_a441, PSEBR_a651.
23) (3R)-3-Hydroxytetradecanoyl-[acyl-carrier protein] => trans-Tetradec-2-enoyl-[acp]. (3R)-3-Hydroxytetradecanoyl-[acyl-carrier protein] <=> trans-Tetradec-2-enoyl-[acp] + H2O (R04568, EC 4.2.1.59). Catalysed by 3-hydroxyacyl-[acyl-carrier protein] dehydratase / trans-2-decenoyl-[acyl-carrier protein] isomerase: PSEBR_a4123; 3-hydroxyacyl-[acyl-carrier-protein] dehydratase: PSEBR_a1076.
24) trans-Tetradec-2-enoyl-[acp] => Tetradecanoyl-[acp]. Tetradecanoyl-[acp] + NAD+ <=> trans-Tetradec-2-enoyl-[acp] + NADH + H+ (R04966, EC 1.3.1.9). Catalysed by enoyl-[acyl-carrier protein] reductase I: PSEBR_a3293. Alternatively: Tetradecanoyl-[acp] + NADP+ <=> trans-Tetradec-2-enoyl-[acp] + NADPH + H+ (R04967, EC 1.3.1.10). Catalysed by enoyl-[acyl-carrier protein] reductase I: PSEBR_a3293.
25) Tetradecanoyl-[acp] + Malonyl-[acyl-carrier protein] => 3-Oxohexadecanoyl-[acp]. Tetradecanoyl-[acp] + Malonyl-[acyl-carrier protein] <=> 3-Oxohexadecanoyl-[acp] + CO2 + Acyl-carrier protein (R04968, EC 2.3.1.179, 2.3.1.41). Catalysed by 3-oxoacyl-[acyl-carrier-protein] synthase I: PSEBR_a2889, PSEBR_a4124, PSEBR_a443; 3-oxoacyl-[acyl-carrier-protein] synthase II: PSEBR_a3062, PSEBR_a4049, PSEBR_a440.
26) 3-Oxohexadecanoyl-[acp] => (3R)-3-Hydroxypalmitoyl-[acyl-carrier protein]. (3R)-3-Hydroxypalmitoyl-[acyl-carrier protein] + NADP+ <=> 3-Oxohexadecanoyl-[acp] + NADPH + H+ (R04543, EC 1.1.1.100). Catalysed by 3-oxoacyl-[acyl-carrier protein] reductase: PSEBR_a2058, PSEBR_a2176, PSEBR_a2177, PSEBR_a271, PSEBR_a2728, PSEBR_a2885, PSEBR_a3969, PSEBR_a4051, PSEBR_a4378, PSEBR_a441, PSEBR_a651.
27) (3R)-3-Hydroxypalmitoyl-[acyl-carrier protein] => trans-Hexadec-2-enoyl-[acp]. (3R)-3-Hydroxypalmitoyl-[acyl-carrier protein] <=> trans-Hexadec-2-enoyl-[acp] + H2O (R04544, EC 4.2.1.59). Catalysed by 3-hydroxyacyl-[acyl-carrier protein] dehydratase / trans-2-decenoyl-[acyl-carrier protein] isomerase: PSEBR_a4123; 3-hydroxyacyl-[acyl-carrier-protein] dehydratase: PSEBR_a1076.
28) trans-Hexadec-2-enoyl-[acp] => Hexadecanoyl-[acp]. Hexadecanoyl-[acp] + NAD+ <=> trans-Hexadec-2-enoyl-[acp] + NADH + H+ (R04969, EC 1.3.1.9). Catalysed by enoyl-[acyl-carrier protein] reductase I: PSEBR_a3293. Alternatively: Hexadecanoyl-[acp] + NADP+ <=> trans-Hexadec-2-enoyl-[acp] + NADPH + H+ (R04970, EC 1.3.1.10). Catalysed by enoyl-[acyl-carrier protein] reductase I: PSEBR_a3293.

beta-Oxidation (module M00087, complete in this genome)
1) Palmitoyl-CoA => trans-Hexadec-2-enoyl-CoA. Palmitoyl-CoA + FAD <=> trans-Hexadec-2-enoyl-CoA + FADH2 (R01279, EC 1.3.8.7, 1.3.8.8, 1.3.99.-). Catalysed by acyl-CoA dehydrogenase: PSEBR_a1850; long-chain-acyl-CoA dehydrogenase: PSEBR_a4643; acyl-CoA dehydrogenase: PSEBR_a4077.
2) trans-Hexadec-2-enoyl-CoA <=> (S)-3-Hydroxyhexadecanoyl-CoA. (S)-3-Hydroxyhexadecanoyl-CoA <=> trans-Hexadec-2-enoyl-CoA + H2O (R04738, EC 4.2.1.17). Catalysed by enoyl-CoA hydratase: PSEBR_a2935; 3-hydroxyacyl-CoA dehydrogenase / enoyl-CoA hydratase / 3-hydroxybutyryl-CoA epimerase: PSEBR_a4005; 3-hydroxyacyl-CoA dehydrogenase / enoyl-CoA hydratase / 3-hydroxybutyryl-CoA epimerase / enoyl-CoA isomerase: PSEBR_a1747.
3) (S)-3-Hydroxyhexadecanoyl-CoA <=> 3-Oxopalmitoyl-CoA. (S)-3-Hydroxyhexadecanoyl-CoA + NAD+ <=> 3-Oxopalmitoyl-CoA + NADH + H+ (R04737, EC 1.1.1.35). Catalysed by 3-hydroxyacyl-CoA dehydrogenase / enoyl-CoA hydratase / 3-hydroxybutyryl-CoA epimerase: PSEBR_a4005; 3-hydroxyacyl-CoA dehydrogenase / enoyl-CoA hydratase / 3-hydroxybutyryl-CoA epimerase / enoyl-CoA isomerase: PSEBR_a1747; 3-hydroxyacyl-CoA dehydrogenase: PSEBR_a2062.
4) 3-Oxopalmitoyl-CoA <=> Tetradecanoyl-CoA + Acetyl-CoA. Tetradecanoyl-CoA + Acetyl-CoA <=> CoA + 3-Oxopalmitoyl-CoA (R03991, EC 2.3.1.16). Catalysed by acetyl-CoA acyltransferase: PSEBR_a1530, PSEBR_a1748.
5) Tetradecanoyl-CoA => trans-Tetradec-2-enoyl-CoA. Tetradecanoyl-CoA + FAD <=> trans-Tetradec-2-enoyl-CoA + FADH2 (R03990, EC 1.3.8.7, 1.3.8.8, 1.3.99.-). Catalysed by acyl-CoA dehydrogenase: PSEBR_a1850; long-chain-acyl-CoA dehydrogenase: PSEBR_a4643; acyl-CoA dehydrogenase: PSEBR_a4077.
6) trans-Tetradec-2-enoyl-CoA <=> (S)-3-Hydroxytetradecanoyl-CoA. (S)-3-Hydroxytetradecanoyl-CoA <=> trans-Tetradec-2-enoyl-CoA + H2O (R04740, EC 4.2.1.17). Catalysed by enoyl-CoA hydratase: PSEBR_a2935; 3-hydroxyacyl-CoA dehydrogenase / enoyl-CoA hydratase / 3-hydroxybutyryl-CoA epimerase: PSEBR_a4005; 3-hydroxyacyl-CoA dehydrogenase / enoyl-CoA hydratase / 3-hydroxybutyryl-CoA epimerase / enoyl-CoA isomerase: PSEBR_a1747.
7) (S)-3-Hydroxytetradecanoyl-CoA <=> 3-Oxotetradecanoyl-CoA. (S)-3-Hydroxytetradecanoyl-CoA + NAD+ <=> 3-Oxotetradecanoyl-CoA + NADH (R04739, EC 1.1.1.35). Catalysed by 3-hydroxyacyl-CoA dehydrogenase / enoyl-CoA hydratase / 3-hydroxybutyryl-CoA epimerase: PSEBR_a4005; 3-hydroxyacyl-CoA dehydrogenase / enoyl-CoA hydratase / 3-hydroxybutyryl-CoA epimerase / enoyl-CoA isomerase: PSEBR_a1747; 3-hydroxyacyl-CoA dehydrogenase: PSEBR_a2062.
8) 3-Oxotetradecanoyl-CoA <=> Lauroyl-CoA + Acetyl-CoA. Lauroyl-CoA + Acetyl-CoA <=> CoA + 3-Oxotetradecanoyl-CoA (R03858, EC 2.3.1.16). Catalysed by acetyl-CoA acyltransferase: PSEBR_a1530, PSEBR_a1748.
9) Lauroyl-CoA => 2-trans-Dodecenoyl-CoA. Lauroyl-CoA + FAD <=> 2-trans-Dodecenoyl-CoA + FADH2 (R03857, EC 1.3.8.7, 1.3.8.8, 1.3.99.-). Catalysed by acyl-CoA dehydrogenase: PSEBR_a1850; long-chain-acyl-CoA dehydrogenase: PSEBR_a4643; acyl-CoA dehydrogenase: PSEBR_a4077.
10) 2-trans-Dodecenoyl-CoA <=> (S)-3-Hydroxydodecanoyl-CoA. (S)-3-Hydroxydodecanoyl-CoA <=> 2-trans-Dodecenoyl-CoA + H2O (R04170, EC 4.2.1.17). Catalysed by enoyl-CoA hydratase: PSEBR_a2935; 3-hydroxyacyl-CoA dehydrogenase / enoyl-CoA hydratase / 3-hydroxybutyryl-CoA epimerase: PSEBR_a4005; 3-hydroxyacyl-CoA dehydrogenase / enoyl-CoA hydratase / 3-hydroxybutyryl-CoA epimerase / enoyl-CoA isomerase: PSEBR_a1747.
11) (S)-3-Hydroxydodecanoyl-CoA <=> 3-Oxododecanoyl-CoA. (S)-3-Hydroxydodecanoyl-CoA + NAD+ <=> 3-Oxododecanoyl-CoA + NADH + H+ (R04741, EC 1.1.1.35). Catalysed by 3-hydroxyacyl-CoA dehydrogenase / enoyl-CoA hydratase / 3-hydroxybutyryl-CoA epimerase: PSEBR_a4005; 3-hydroxyacyl-CoA dehydrogenase / enoyl-CoA hydratase / 3-hydroxybutyryl-CoA epimerase / enoyl-CoA isomerase: PSEBR_a1747; 3-hydroxyacyl-CoA dehydrogenase: PSEBR_a2062.
12) 3-Oxododecanoyl-CoA <=> Decanoyl-CoA + Acetyl-CoA. Decanoyl-CoA + Acetyl-CoA <=> CoA + 3-Oxododecanoyl-CoA (R04742, EC 2.3.1.16). Catalysed by acetyl-CoA acyltransferase: PSEBR_a1530, PSEBR_a1748.
13) Decanoyl-CoA => trans-Dec-2-enoyl-CoA. Decanoyl-CoA + FAD <=> trans-Dec-2-enoyl-CoA + FADH2 (R04754, EC 1.3.8.7, 1.3.8.8, 1.3.99.-). Catalysed by acyl-CoA dehydrogenase: PSEBR_a1850; long-chain-acyl-CoA dehydrogenase: PSEBR_a4643; acyl-CoA dehydrogenase: PSEBR_a4077.
14) trans-Dec-2-enoyl-CoA <=> (S)-Hydroxydecanoyl-CoA. (S)-Hydroxydecanoyl-CoA <=> trans-Dec-2-enoyl-CoA + H2O (R04744, EC 4.2.1.17). Catalysed by enoyl-CoA hydratase: PSEBR_a2935; 3-hydroxyacyl-CoA dehydrogenase / enoyl-CoA hydratase / 3-hydroxybutyryl-CoA epimerase: PSEBR_a4005; 3-hydroxyacyl-CoA dehydrogenase / enoyl-CoA hydratase / 3-hydroxybutyryl-CoA epimerase / enoyl-CoA isomerase: PSEBR_a1747.
15) (S)-Hydroxydecanoyl-CoA <=> 3-Oxodecanoyl-CoA. (S)-Hydroxydecanoyl-CoA + NAD+ <=> 3-Oxodecanoyl-CoA + NADH + H+ (R04743, EC 1.1.1.35). Catalysed by 3-hydroxyacyl-CoA dehydrogenase: PSEBR_a2062.
16) 3-Oxodecanoyl-CoA <=> Octanoyl-CoA + Acetyl-CoA. Octanoyl-CoA + Acetyl-CoA <=> CoA + 3-Oxodecanoyl-CoA (R03778, EC 2.3.1.16). Catalysed by acetyl-CoA acyltransferase: PSEBR_a1530, PSEBR_a1748.
17) Octanoyl-CoA => trans-Oct-2-enoyl-CoA. Octanoyl-CoA + FAD <=> trans-Oct-2-enoyl-CoA + FADH2 (R03777, EC 1.3.8.7, 1.3.8.8, 1.3.99.-). Catalysed by acyl-CoA dehydrogenase: PSEBR_a1850; long-chain-acyl-CoA dehydrogenase: PSEBR_a4643; acyl-CoA dehydrogenase: PSEBR_a4077.
18) trans-Oct-2-enoyl-CoA <=> (S)-3-Hydroxyoctanoyl-CoA. (S)-3-Hydroxyoctanoyl-CoA <=> trans-Oct-2-enoyl-CoA + H2O (R04746, EC 4.2.1.17). Catalysed by enoyl-CoA hydratase: PSEBR_a2935; 3-hydroxyacyl-CoA dehydrogenase / enoyl-CoA hydratase / 3-hydroxybutyryl-CoA epimerase: PSEBR_a4005; 3-hydroxyacyl-CoA dehydrogenase / enoyl-CoA hydratase / 3-hydroxybutyryl-CoA epimerase / enoyl-CoA isomerase: PSEBR_a1747.
19) (S)-3-Hydroxyoctanoyl-CoA <=> 3-Oxooctanoyl-CoA. (S)-3-Hydroxyoctanoyl-CoA + NAD+ <=> 3-Oxooctanoyl-CoA + NADH + H+ (R04745, EC 1.1.1.35). Catalysed by 3-hydroxyacyl-CoA dehydrogenase / enoyl-CoA hydratase / 3-hydroxybutyryl-CoA epimerase: PSEBR_a4005; 3-hydroxyacyl-CoA dehydrogenase / enoyl-CoA hydratase / 3-hydroxybutyryl-CoA epimerase / enoyl-CoA isomerase: PSEBR_a1747; 3-hydroxyacyl-CoA dehydrogenase: PSEBR_a2062.
20) 3-Oxooctanoyl-CoA <=> Hexanoyl-CoA + Acetyl-CoA. Hexanoyl-CoA + Acetyl-CoA <=> CoA + 3-Oxooctanoyl-CoA (R04747, EC 2.3.1.16). Catalysed by acetyl-CoA acyltransferase: PSEBR_a1530, PSEBR_a1748.
21) Hexanoyl-CoA => trans-Hex-2-enoyl-CoA. Hexanoyl-CoA + FAD <=> trans-Hex-2-enoyl-CoA + FADH2 (R04751, EC 1.3.8.1, 1.3.8.7, 1.3.8.8, 1.3.99.-). Catalysed by butyryl-CoA dehydrogenase: PSEBR_a2936; acyl-CoA dehydrogenase: PSEBR_a1850; long-chain-acyl-CoA dehydrogenase: PSEBR_a4643; acyl-CoA dehydrogenase: PSEBR_a4077.
22) trans-Hex-2-enoyl-CoA <=> (S)-Hydroxyhexanoyl-CoA. (S)-Hydroxyhexanoyl-CoA <=> trans-Hex-2-enoyl-CoA + H2O (R04749, EC 4.2.1.17). Catalysed by enoyl-CoA hydratase: PSEBR_a2935; 3-hydroxyacyl-CoA dehydrogenase / enoyl-CoA hydratase / 3-hydroxybutyryl-CoA epimerase: PSEBR_a4005; 3-hydroxyacyl-CoA dehydrogenase / enoyl-CoA hydratase / 3-hydroxybutyryl-CoA epimerase / enoyl-CoA isomerase: PSEBR_a1747.
23) (S)-Hydroxyhexanoyl-CoA <=> 3-Oxohexanoyl-CoA. (S)-Hydroxyhexanoyl-CoA + NAD+ <=> 3-Oxohexanoyl-CoA + NADH + H+ (R04748, EC 1.1.1.35). Catalysed by 3-hydroxyacyl-CoA dehydrogenase / enoyl-CoA hydratase / 3-hydroxybutyryl-CoA epimerase: PSEBR_a4005; 3-hydroxyacyl-CoA dehydrogenase / enoyl-CoA hydratase / 3-hydroxybutyryl-CoA epimerase / enoyl-CoA isomerase: PSEBR_a1747; 3-hydroxyacyl-CoA dehydrogenase: PSEBR_a2062.
24) 3-Oxohexanoyl-CoA <=> Butanoyl-CoA + Acetyl-CoA. Acetyl-CoA + Butanoyl-CoA <=> CoA + 3-Oxohexanoyl-CoA (R01177, EC 2.3.1.16, 2.3.1.9). Catalysed by acetyl-CoA C-acetyltransferase: PSEBR_a1904, PSEBR_a2061, PSEBR_a2937, PSEBR_a4006, PSEBR_a652; acetyl-CoA acyltransferase: PSEBR_a1530, PSEBR_a1748.
25) Butanoyl-CoA <=> Crotonoyl-CoA. Butanoyl-CoA + FAD <=> FADH2 + Crotonoyl-CoA (R01175, EC 1.3.8.1, 1.3.8.7, 1.3.99.-). Catalysed by butyryl-CoA dehydrogenase: PSEBR_a2936; acyl-CoA dehydrogenase: PSEBR_a1850; acyl-CoA dehydrogenase: PSEBR_a4077.
26) Crotonoyl-CoA <=> (S)-3-Hydroxybutanoyl-CoA. (S)-3-Hydroxybutanoyl-CoA <=> Crotonoyl-CoA + H2O (R03026, EC 4.2.1.17). Catalysed by enoyl-CoA hydratase: PSEBR_a2935; 3-hydroxyacyl-CoA dehydrogenase / enoyl-CoA hydratase / 3-hydroxybutyryl-CoA epimerase: PSEBR_a4005; 3-hydroxyacyl-CoA dehydrogenase / enoyl-CoA hydratase / 3-hydroxybutyryl-CoA epimerase / enoyl-CoA isomerase: PSEBR_a1747.
27) (S)-3-Hydroxybutanoyl-CoA <=> Acetoacetyl-CoA. (S)-3-Hydroxybutanoyl-CoA + NAD+ <=> Acetoacetyl-CoA + NADH + H+ (R01975, EC 1.1.1.35). Catalysed by 3-hydroxyacyl-CoA dehydrogenase / enoyl-CoA hydratase / 3-hydroxybutyryl-CoA epimerase: PSEBR_a4005; 3-hydroxyacyl-CoA dehydrogenase / enoyl-CoA hydratase / 3-hydroxybutyryl-CoA epimerase / enoyl-CoA isomerase: PSEBR_a1747; 3-hydroxyacyl-CoA dehydrogenase: PSEBR_a2062.
28) Acetoacetyl-CoA <=> Acetyl-CoA. 2 Acetyl-CoA <=> CoA + Acetoacetyl-CoA (R00238, EC 2.3.1.16, 2.3.1.9). Catalysed by acetyl-CoA C-acetyltransferase: PSEBR_a1904, PSEBR_a2061, PSEBR_a2937, PSEBR_a4006, PSEBR_a652; acetyl-CoA acyltransferase: PSEBR_a1530, PSEBR_a1748.

Fatty acid biosynthesis, initiation (module M00082, complete in this genome)
1) Acetyl-CoA => Malonyl-CoA. ATP + Acetyl-CoA + HCO3- <=> ADP + Orthophosphate + Malonyl-CoA (R00742, EC 6.4.1.2). Catalysed by acetyl-CoA carboxylase, biotin carboxylase subunit: PSEBR_a633; acetyl-CoA carboxylase carboxyl transferase subunit alpha: PSEBR_a1081; acetyl-CoA carboxylase carboxyl transferase subunit beta: PSEBR_a3859; acetyl-CoA carboxylase biotin carboxyl carrier protein: PSEBR_a634.
2) Malonyl-CoA => Malonyl-[acyl-carrier protein]. Malonyl-CoA + Acyl-carrier protein <=> CoA + Malonyl-[acyl-carrier protein] (R01626, EC 2.3.1.39). Catalysed by [acyl-carrier-protein] S-malonyltransferase: PSEBR_a4052.
3) From the substrate of step 1: Acetyl-CoA => Acetyl-[acyl-carrier protein]. Reaction R01624. No gene is listed for this step.
4) Acetyl-[acyl-carrier protein] + Malonyl-[acyl-carrier protein] => Acetoacetyl-[acp]. Reaction R04355 (PSEBR_a2889, PSEBR_a4124, PSEBR_a443, PSEBR_a3062, PSEBR_a4049, PSEBR_a440), as in step 1 of module M00083.
- Alternative to steps 3-4: Acetyl-CoA + Malonyl-[acyl-carrier protein] => Acetoacetyl-[acp]. Acetyl-CoA + Malonyl-[acyl-carrier protein] <=> Acetoacetyl-[acp] + CoA + CO2 (R10707, EC 2.3.1.180). Catalysed by 3-oxoacyl-[acyl-carrier-protein] synthase III: PSEBR_a1468.

Further reactions
- Hexadecanoic acid => Palmitoyl-CoA. ATP + Hexadecanoic acid + CoA <=> AMP + Palmitoyl-CoA + Diphosphate (R01280, EC 6.2.1.3). Catalysed by long-chain-fatty-acid---CoA ligase: PSEBR_a1230, PSEBR_a1231, PSEBR_a2455.
- Hexadecanoyl-[acp] => 3-Oxostearoyl-[acp]. Hexadecanoyl-[acp] + Malonyl-[acyl-carrier protein] <=> 3-Oxostearoyl-[acp] + Acyl-carrier protein + CO2 (R07762, EC 2.3.1.179, 2.3.1.41). Catalysed by 3-oxoacyl-[acyl-carrier-protein] synthase I: PSEBR_a2889, PSEBR_a4124, PSEBR_a443; 3-oxoacyl-[acyl-carrier-protein] synthase II: PSEBR_a3062, PSEBR_a4049, PSEBR_a440.
- 3-Oxostearoyl-[acp] => (3R)-3-Hydroxyoctadecanoyl-[acyl-carrier protein]. 3-Oxostearoyl-[acp] + NADPH + H+ <=> (3R)-3-Hydroxyoctadecanoyl-[acyl-carrier protein] + NADP+ (R07763, EC 1.1.1.100). Catalysed by 3-oxoacyl-[acyl-carrier protein] reductase: PSEBR_a2058, PSEBR_a2176, PSEBR_a2177, PSEBR_a271, PSEBR_a2728, PSEBR_a2885, PSEBR_a3969, PSEBR_a4051, PSEBR_a4378, PSEBR_a441, PSEBR_a651.
- (3R)-3-Hydroxyoctadecanoyl-[acyl-carrier protein] => (2E)-Octadecenoyl-[acp]. (3R)-3-Hydroxyoctadecanoyl-[acyl-carrier protein] <=> (2E)-Octadecenoyl-[acp] + H2O (R07764, EC 2.3.1.-, 4.2.1.-). Catalysed by 3-hydroxyacyl-[acyl-carrier-protein] dehydratase: PSEBR_a1076.
- (2E)-Octadecenoyl-[acp] => Octadecanoyl-[acyl-carrier protein]. (2E)-Octadecenoyl-[acp] + NADH + H+ <=> Octadecanoyl-[acyl-carrier protein] + NAD+ (R07765, EC 1.3.1.9). Catalysed by enoyl-[acyl-carrier protein] reductase I: PSEBR_a3293.
- Links Stearoyl-CoA and Oleoyl-CoA. Stearoyl-CoA + 2 Ferrocytochrome b5 + Oxygen + 2 H+ <=> Oleoyl-CoA + 2 Ferricytochrome b5 + 2 H2O (R02222, EC 1.14.19.1). Catalysed by stearoyl-CoA desaturase (Delta-9 desaturase): PSEBR_a178.

Modules complete in this genome
- beta-Oxidation, acyl-CoA synthesis (M00086)
- Fatty acid biosynthesis, initiation (M00082)
- Fatty acid biosynthesis, elongation (M00083)
- beta-Oxidation (M00087)
